Vitamin B6 metabolism in Pectobacterium carotovorum subsp. carotovorum PCC21
Subsystem of Path2Models BMID000000142337, a genome-scale metabolic model of Pectobacterium carotovorum subsp. carotovorum PCC21. It holds 17 reactions and 9 genes.
The model assigns no subsystems; reactions are grouped by the KEGG pathway of their KEGG reaction, so a group may be only a fragment of its pathway. Arrows are two-way because the pipeline did not curate directions.

1. Pyridoxamine-5'-phosphate:oxygen oxidoreductase (deaminating) (MNXR4532_i), EC 1.4.3.5
   H2O + pyridoxamine 5'-phosphate(1-) + dioxygen ⇌ NH4(+) + pyridoxal 5'-phosphate + hydrogen peroxide  (intracellular)
   Genes: PCC21_024850

2. Pyridoxamine:oxygen oxidoreductase (deaminating) (MNXR14875_i), EC 1.4.3.5
   H2O + dioxygen + pyridoxaminium(1+) ⇌ NH4(+) + hydrogen peroxide + pyridoxal  (intracellular)
   Genes: PCC21_024850

3. ATP:pyridoxal 5'-phosphotransferase (MNXR4538_i), EC 2.7.1.35
   H(+) + pyridoxal 5'-phosphate + ADP ⇌ ATP + pyridoxal  (intracellular)
   Genes: PCC21_024830

4. Pyridoxine:oxygen oxidoreductase (deaminating) (MNXR4540_i), EC 1.1.3.12, 1.4.3.5
   dioxygen + pyridoxine ⇌ hydrogen peroxide + pyridoxal  (intracellular)
   Genes: PCC21_024850

5. Pyridoxine:NADP+ 4-oxidoreductase (MNXR6914_i), EC 1.1.1.65
   H(+) + pyridoxal + NADPH ⇌ pyridoxine + NADP(+)  (intracellular)
   Genes: PCC21_024850

6. ATP:pyridoxine 5'-phosphotransferase (MNXR4539_i), EC 2.7.1.-, 2.7.1.35
   H(+) + pyridoxine 5'-phosphate(2-) + ADP ⇌ ATP + pyridoxine  (intracellular)
   Genes: PCC21_024830

7. pyridoxine-5'-phosphate phosphohydrolase (MNXR4141_i), EC 3.1.3.74
   H2O + pyridoxine 5'-phosphate(2-) ⇌ pyridoxine + phosphate  (intracellular)
   Genes: PCC21_024830

8. pyridoxal-5'-phosphate phosphohydrolase (MNXR4543_i), EC 3.1.3.74
   pyridoxal + phosphate ⇌ pyridoxal 5'-phosphate + H2O  (intracellular)
   Genes: PCC21_024830

9. Pyridoxine 5-phosphate:oxygen oxidoreductase (MNXR4138_i), EC 1.4.3.5
   dioxygen + pyridoxine 5'-phosphate(2-) ⇌ pyridoxal 5'-phosphate + hydrogen peroxide  (intracellular)
   Genes: PCC21_024850

10. ATP:pyridoxal 5'-phosphotransferase (MNXR4534_i), EC 2.7.1.35
   H(+) + pyridoxamine 5'-phosphate(1-) + ADP ⇌ ATP + pyridoxaminium(1+)  (intracellular)
   Genes: PCC21_024830

11. pyridoxamine-5'-phosphate phosphohydrolase (MNXR3064_i), EC 3.1.3.74
   H2O + pyridoxamine 5'-phosphate(1-) ⇌ pyridoxaminium(1+) + phosphate  (intracellular)
   Genes: PCC21_024830

12. pyridoxine 5'-phosphate synthase (MNXR8716_i), EC 2.6.99.2
   H(+) + 2 H2O + pyridoxine 5'-phosphate(2-) + phosphate ⇌ 3-ammonio-2-oxopropyl phosphate(1-) + 1-deoxy-D-xylulose 5-phosphate(2-)  (intracellular)
   Genes: PCC21_031060

13. O-Phospho-4-hydroxy-L-threonine phospho-lyase (adding water) (MNXR239_i), EC 4.2.3.1
   H2O + 4-(phosphonooxy)-L-threonine ⇌ 4-hydroxy-L-threonine + phosphate  (intracellular)
   Genes: PCC21_036620

14. NAD-dependent threonine 4-phosphate dehydrogenase (MNXR56517_i), EC 1.1.1.262
   2 H(+) + NADH(2-) + (2S)-2-amino-3-oxo-4-(phosphonatooxy)butanoate ⇌ 4-(phosphonooxy)-L-threonine + NAD(+)  (intracellular)
   Genes: PCC21_035290 or PCC21_036320

15. 4-phospho-D-erythronate:NAD+ 2-oxidoreductase (MNXR4160_i), EC 1.1.1.290
   H(+) + NADH(2-) + (R)-3-hydroxy-2-oxo-4-(phosphonatoooxy)butanoate ⇌ 4-O-phosphonato-D-erythronate(3-) + NAD(+)  (intracellular)
   Genes: PCC21_028720

16. D-erythrose 4-phosphate:NAD+ oxidoreductase (MNXR1822_i), EC 1.2.1.72
   H2O + D-erythrose 4-phosphate(2-) + NAD(+) ⇌ 2 H(+) + NADH(2-) + 4-O-phosphonato-D-erythronate(3-)  (intracellular)
   Genes: PCC21_036880

17. O-Phospho-4-hydroxy-L-threonine:2-oxoglutarate aminotransferase (MNXR32039_i), EC 2.6.1.52
   2-oxoglutarate + 4-(phosphonooxy)-L-threonine ⇌ (R)-3-hydroxy-2-oxo-4-(phosphonatoooxy)butanoate + L-glutamate  (intracellular)
   Genes: PCC21_017390